halo_keggmodel_20 (Halo-GEM): Indole alkaloid biosynthesis
Organism: an organism that the file does not name
7 reactions and 1 gene.

1. Strictosidine beta-D-glucohydrolase (R03820), EC 3.2.1.105
   H2O + 3-alpha(S)-Strictosidine ⇌ D-Glucose + Strictosidine aglycone  (system)
   Genes: g2857
   Note: Included by getKEGGModelFromOrganism (using HMMs)

2. rxn04076 (R05844)
   Strictosidine aglycone ⇌ Dialdehyde  (system)
   Note: Included by getKEGGModelFromOrganism (using HMMs). Spontaneous reaction

3. rxn04077 (R05845)
   H+ + Dialdehyde ⇌ H2O + 4,21-Dehydrocorynantheine aldehyde  (system)
   Note: Included by getKEGGModelFromOrganism (using HMMs). Spontaneous reaction

4. rxn04057 (R05824)
   4,21-Dehydrocorynantheine aldehyde ⇌ 4,21-Dehydrogeissoschizine  (system)
   Note: Included by getKEGGModelFromOrganism (using HMMs). Spontaneous reaction

5. rxn04078 (R05846)
   4,21-Dehydrogeissoschizine ⇌ Cathenamine  (system)
   Note: Included by getKEGGModelFromOrganism (using HMMs). Spontaneous reaction

6. acyl-CoA:16-epivellosimine O-acetyltransferase (cyclizing) (R05876), EC 2.3.1.160
   Acetyl-CoA + 16-Epivellosimine ⇌ CoA + Vinorine  (system)
   Genes: g2857
   Note: Included by getKEGGModelFromOrganism (using HMMs)

7. rxn04059 (R05826)
   16-Epivellosimine ⇌ Vellosimine  (system)
   Note: Included by getKEGGModelFromOrganism (using HMMs). Spontaneous reaction